Organism: Bos taurus
Category: Metabolite Pathway / Metabolic

Reactions
1. NADH + Dihydroxyacetone phosphate + Hydrogen Ion => NAD + Glycerol 3-phosphate; enzyme: Glycerol-3-phosphate dehydrogenase [NAD(+)], cytoplasmic (GPD1)
2. Palmitoleyl-CoA + Glycerol 3-phosphate => Coenzyme A + LPA(16:1(9Z)/0:0); enzyme: Dihydroxyacetone phosphate acyltransferase (GNPAT)
3. Transport: LPA(16:1(9Z)/0:0) [Mitochondrial Outer Membrane] => LPA(16:1(9Z)/0:0) [Endoplasmic Reticulum Membrane]
4. LPA(16:1(9Z)/0:0) + alpha-Linolenoyl-CoA => Coenzyme A + PA(16:1(9Z)/18:3(9Z,12Z,15Z)); enzyme: 1-acyl-sn-glycerol-3-phosphate acyltransferase alpha (AGPAT1)
5. Water + PA(16:1(9Z)/18:3(9Z,12Z,15Z)) => DG(16:1(9Z)/18:3(9Z,12Z,15Z)/0:0) + Phosphate; enzyme: Lipin 1 (LPIN1)
6. Tetracosanoyl-CoA + DG(16:1(9Z)/18:3(9Z,12Z,15Z)/0:0) => Coenzyme A + TG(16:1(9Z)/18:3(9Z,12Z,15Z)/24:0); enzyme: Diacylglycerol O-acyltransferase 1 (DGAT1)

Linked pathways
Glycolysis via Dihydroxyacetone phosphate

Proteins
Glycerol-3-phosphate dehydrogenase [NAD(+)], cytoplasmic (GPD1, Q5EA88); Dihydroxyacetone phosphate acyltransferase (GNPAT, A4IF87); Lipin 1 (LPIN1, E1BPE8); Diacylglycerol O-acyltransferase 1 (DGAT1, Q8MK44); 1-acyl-sn-glycerol-3-phosphate acyltransferase alpha (AGPAT1, Q95JH2)

Metabolites
Coenzyme A; DG(16:1(9Z)/18:3(9Z,12Z,15Z)/0:0); Dihydroxyacetone phosphate; Glycerol 3-phosphate; Hydrogen Ion; LPA(16:1(9Z)/0:0); NAD; NADH; PA(16:1(9Z)/18:3(9Z,12Z,15Z)); Palmitoleyl-CoA; Phosphate; TG(16:1(9Z)/18:3(9Z,12Z,15Z)/24:0); Tetracosanoyl-CoA; Water; alpha-Linolenoyl-CoA

Description
A triglyceride (TG, triacylglycerol, TAG, or triacylglyceride) is an ester derived from glycerol and three fatty acids. Triglycerides are the main constituents of body fat in humans and other animals, as well as vegetable fat. They are also present in the blood to enable the bidirectional transference of adipose fat and blood glucose from the liver, and are a major component of human skin oils (Wikipedia). De novo biosynthesis of triglycerides is also known as the phosphatidic acid pathway, and it is mainly associated with the liver and adipose tissue. All membrane-localized enzymes are coloured dark green in the image. First, dihydroxyacetone phosphate (or glycerone phosphate) from glycolysis is used by the cytosolic enzyme glycerol-3-phosphate dehydrogenase [NAD(+)] to synthesize sn-glycerol 3-phosphate. Second, the mitochondrial outer membrane enzyme glycerol-3-phosphate acyltransferase esterifies an acyl-group to the sn-1 position of sn-glycerol 3-phosphate to form 1-acyl-sn-glycerol 3-phosphate (lysophosphatidic acid or LPA). The next three steps are localized to the endoplasmic reticulum membrane. The enzyme 1-acyl-sn-glycerol-3-phosphate acyltransferase converts LPA into phosphatidic acid (1,2-diacyl-sn-glycerol 3-phosphate) by esterifying an acyl-group to the sn-2 position of the glycerol backbone. Next, magnesium-dependent phosphatidate phosphatase catalyzes the conversion of phosphatidic acid into diacylglycerol. Last, the enzyme diacylglycerol O-acyltransferase synthesizes triacylglycerol from diacylglycerol and a fatty acyl-CoA.

References
PMID 8944226, PMID 16305752, PMID 11860120, PMID 19393038, PMID 11827942, PMID 12077321

Pathway: De Novo Triacylglycerol Biosynthesis TG(16:1(9Z)/18:3(9Z,12Z,15Z)/24:0) (SMP0074374, PW075390)